gapfilled_cpd00201_c0 (C-CoMP-STC/GEM-mit1002): Naphthalene degradation
Organism: an organism or community that the file does not name
3 reactions.
The model file names no subsystems; reactions are grouped by the subsystem or pathway that their identifiers have in BiGG, VMH, KEGG or MetaCyc, so a group may be only a fragment of its pathway.

1. salicylaldehyde:NAD+ oxidoreductase (rxn02107_c0), EC 1.2.1.-, 1.2.1.65
   H2O + NAD + Salicylaldehyde ⇌ NADH + 2 H+ + SALC  (cytosol)

2. naphthalene,NADH:oxygen oxidoreductase (1,2-hydroxylating) (rxn02125_c0), EC 1.14.12.12
   NADH + O2 + H+ + Naphthalene → NAD + cis-1,2-Dihydronaphthalene-1,2-diol  (cytosol)

3. cis-1,2-dihydronaphthalene-1,2-diol:NAD+ 1,2-oxidoreductase (rxn02877_c0), EC 1.3.1.29
   NAD + cis-1,2-Dihydronaphthalene-1,2-diol → NADH + H+ + 1,2-Naphthalenediol  (cytosol)